Gut microbiome atlas model msp_0143: Alanine, aspartate and glutamate metabolism
Organism: Parabacteroides sp. CAG:409 (metagenomic species pangenome msp_0143)
19 reactions.
The model file names no subsystems; reactions are grouped by the subsystem or pathway that their identifiers have in BiGG, VMH, KEGG or MetaCyc, so a group may be only a fragment of its pathway.

1. 2-Oxoglutaramate amidohydrolase, EC 3.5.1.3
   H2O + 2-Oxoglutaramate -> NH3 + 2-Oxoglutarate  (cytosol)

2. L-Glutamate:NADP+ oxidoreductase (transaminating), EC 1.4.1.13
   NADPH + 2-Oxoglutarate + L-Glutamine + H+ -> NADP + 2 L-Glutamate  (cytosol)

3. L-Glutamate:ammonia ligase (ADP-forming), EC 6.3.1.2
   ATP + NH3 + L-Glutamate -> ADP + Phosphate + L-Glutamine + H+  (cytosol)

4. L-Glutamine amidohydrolase, EC 3.5.1.2, 3.5.1.38, 6.3.5.5
   H2O + L-Glutamine -> NH3 + L-Glutamate  (cytosol)

5. L-Alanine:2-oxoglutarate aminotransferase, EC 2.6.1.2
   2-Oxoglutarate + L-Alanine <-> Pyruvate + L-Glutamate  (cytosol)

6. L-Alanine:NAD+ oxidoreductase (deaminating), EC 1.4.1.1
   NADH + NH3 + Pyruvate + H+ -> H2O + NAD + L-Alanine  (cytosol)

7. L-Aspartate:2-oxoglutarate aminotransferase, EC 2.6.1.1
   2-Oxoglutarate + L-Aspartate <-> L-Glutamate + Oxaloacetate  (cytosol)

8. L-1-Pyrroline-5-carboxylate:NAD+ oxidoreductase, EC 1.5.1.12
   NADH + L-Glutamate + H+ -> 2 H2O + NAD + 1-Pyrroline-5-carboxylate  (cytosol)

9. L-1-Pyrroline-5-carboxylate:NAD+ oxidoreductase, EC 1.5.1.12
   NADPH + L-Glutamate + H+ -> 2 H2O + NADP + 1-Pyrroline-5-carboxylate  (cytosol)

10. 4-Aminobutanoate:2-oxoglutarate aminotransferase, EC 2.6.1.19
   2-Oxoglutarate + GABA <-> L-Glutamate + 4-Oxobutanoate  (cytosol)

11. L-aspartate:L-glutamine amido-ligase (AMP-forming), EC 6.3.5.4
   H2O + ATP + L-Aspartate + L-Glutamine -> PPi + AMP + L-Glutamate + L-Asparagine  (cytosol)

12. L-Asparagine amidohydrolase, EC 3.5.1.1, 3.5.1.38
   H2O + L-Asparagine -> NH3 + L-Aspartate  (cytosol)

13. L-Aspartic acid:oxygen oxidoreductase (deaminating), EC 1.4.3.2, 1.4.3.16
   H2O + O2 + L-Aspartate -> NH3 + H2O2 + Oxaloacetate  (cytosol)

14. L-Aspartate:ammonia ligase (AMP-forming), EC 6.3.1.1
   ATP + NH3 + L-Aspartate -> PPi + AMP + L-Asparagine  (cytosol)

15. L-Aspartate ammonia-lyase, EC 3.5.1.38, 4.3.1.1
   L-Aspartate -> NH3 + Fumarate  (cytosol)

16. L-Citrulline:L-aspartate ligase (AMP-forming), EC 6.3.4.5
   ATP + L-Aspartate + Citrulline <-> PPi + AMP + L-Argininosuccinate  (cytosol)

17. N-(L-Argininosuccinate) arginie-lyase, EC 4.3.2.1
   L-Argininosuccinate -> L-Arginine + Fumarate  (cytosol)

18. L-Glutamate:NADP+ oxidoreductase (deaminating), EC 1.4.1.3, 1.4.1.4
   NADPH + NH3 + 2-Oxoglutarate + H+ -> H2O + NADP + L-Glutamate  (cytosol)

19. 2-Oxosuccinamate amidohydrolase, EC 3.5.1.3
   H2O + 2-Oxosuccinamate -> NH3 + Oxaloacetate  (cytosol)